capsaicin biosynthesis in an organism or community that the file does not name
Subsystem of C_acetobutylicum (DriesClose/Validation-PaRMMoSaHN), a genome-scale metabolic model of an organism or community that the file does not name. It holds 35 reactions and 1 gene.

reaction | equation | compartment | EC | gene rule | PMID
rxn00873_c0: Butanoate:CoA ligase (AMP-forming) | ATP + CoA + Butyrate -> PPi + H+ + AMP + Butyryl-CoA | cytosol | 6.2.1.3 | - | -
rxn00947_c0: Palmitate:CoA ligase (AMP-forming) | ATP + CoA + Palmitate -> PPi + H+ + AMP + Palmitoyl-CoA | cytosol | 6.2.1.3 | - | -
rxn01426_c0: S-Adenosyl-L-methionine:caffeoyl-CoA 3-O-methyltransferase | S-Adenosyl-L-methionine + Caffeoyl-CoA <-> H+ + S-Adenosyl-homocysteine + Feruloyl-CoA | cytosol | 2.1.1.104 | BCPNCO_08715 | -
rxn04432_c0: S-adenosyl-L-methionine:caffeoyl-CoA 3-O-methyltransferase | S-Adenosyl-L-methionine + 5-Hydroxyferuloyl-CoA <-> 2 H+ + S-Adenosyl-homocysteine + Sinapoyl-CoA | cytosol | 2.1.1.104 | BCPNCO_08715 | -
rxn05247_c0: FACOAL140(ISO) | ATP + CoA + fa1 -> PPi + AMP + fa1coa | cytosol | 6.2.1.3 | - | -
rxn05248_c0: FACOAL150(anteiso) | ATP + CoA + fa4 -> PPi + AMP + fa4coa | cytosol | 6.2.1.3 | - | -
rxn05249_c0: FACOAL150(ISO) | ATP + CoA + fa3 -> PPi + AMP + fa3coa | cytosol | 6.2.1.3 | - | -
rxn05250_c0: FACOAL160(ISO) | ATP + CoA + fa6 -> PPi + AMP + fa6coa | cytosol | 6.2.1.3 | - | -
rxn05251_c0: FACOAL170(anteiso) | ATP + CoA + fa12 -> PPi + AMP + fa12coa | cytosol | 6.2.1.3 | - | -
rxn05252_c0: FACOAL170(ISO) | ATP + CoA + fa11 -> PPi + AMP + fa11coa | cytosol | 6.2.1.3 | - | -
rxn05736_c0: acyl-coenzyme A ligase | ATP + CoA + Myristic acid -> PPi + H+ + AMP + Myristoyl-CoA | cytosol | 6.2.1.3 | - | -
rxn08448_c0: fatty-acid-CoA ligase (decanoate transport via vectoral Co-A coupling) | ATP [cytosol] + CoA [cytosol] + H+ [extracellular space] + Decanoate [extracellular space] -> PPi [cytosol] + 2 H+ [cytosol] + AMP [cytosol] + Decanoyl-CoA [cytosol] | several | 6.2.1.3 | - | -
rxn08449_c0: fatty-acid-CoA ligase (dodecanoate transport via vectoral Co-A coupling) | ATP [cytosol] + CoA [cytosol] + H+ [extracellular space] + ddca [extracellular space] -> PPi [cytosol] + 2 H+ [cytosol] + AMP [cytosol] + Lauroyl-CoA [cytosol] | several | 6.2.1.3 | - | -
rxn08450_c0: fatty-acid-CoA ligase (tetradecanoate transport via vectoral Co-A coupling) | ATP [cytosol] + CoA [cytosol] + H+ [extracellular space] + Myristic acid [extracellular space] -> PPi [cytosol] + 2 H+ [cytosol] + AMP [cytosol] + Myristoyl-CoA [cytosol] | several | 6.2.1.3 | - | -
rxn08451_c0: fatty-acid-CoA ligase (tetradecenoate transport via vectoral Co-A coupling) | ATP [cytosol] + CoA [cytosol] + H+ [extracellular space] + tetradecenoate [extracellular space] -> PPi [cytosol] + H+ [cytosol] + AMP [cytosol] + Tetradecenoyl-CoA [cytosol] | several | 6.2.1.3 | - | -
rxn08452_c0: fatty-acid-CoA ligase (hexadecanoate transport via vectoral Co-A coupling) | ATP [cytosol] + CoA [cytosol] + H+ [extracellular space] + Palmitate [extracellular space] -> PPi [cytosol] + 2 H+ [cytosol] + AMP [cytosol] + Palmitoyl-CoA [cytosol] | several | 6.2.1.3 | - | -
rxn08453_c0: fatty-acid-CoA ligase (hexadecenoate transport via vectoral Co-A coupling) | ATP [cytosol] + CoA [cytosol] + H+ [extracellular space] + hexadecenoate [extracellular space] -> PPi [cytosol] + H+ [cytosol] + AMP [cytosol] + Hexadecenoyl-CoA [cytosol] | several | 6.2.1.3 | - | -
rxn08454_c0: fatty-acid-CoA ligase (octadecanoate transport via vectoral Co-A coupling) | ATP [cytosol] + CoA [cytosol] + H+ [extracellular space] + ocdca [extracellular space] -> PPi [cytosol] + 2 H+ [cytosol] + AMP [cytosol] + strcoa [cytosol] | several | 6.2.1.3 | - | -
rxn08455_c0: fatty-acid-CoA ligase (octadecenoate transport via vectoral Co-A coupling) | ATP [cytosol] + CoA [cytosol] + H+ [extracellular space] + octadecenoate [extracellular space] -> PPi [cytosol] + H+ [cytosol] + AMP [cytosol] + Octadecenoyl-CoA [cytosol] | several | 6.2.1.3 | - | -
rxn08456_c0: fatty-acid-CoA ligase (hexanoate transport via vectoral Co-A coupling) | ATP [cytosol] + CoA [cytosol] + H+ [extracellular space] + Hexanoate [extracellular space] -> PPi [cytosol] + 2 H+ [cytosol] + AMP [cytosol] + Hexanoyl-CoA [cytosol] | several | 6.2.1.3 | - | -
rxn08457_c0: fatty-acid-CoA ligase (octanoate transport via vectoral Co-A coupling) | ATP [cytosol] + CoA [cytosol] + H+ [extracellular space] + octanoate [extracellular space] -> PPi [cytosol] + 2 H+ [cytosol] + AMP [cytosol] + Octanoyl-CoA [cytosol] | several | 6.2.1.3 | - | -
rxn09444_c0: octanoyl-CoA ligase | ATP + CoA + octanoate -> PPi + H+ + AMP + Octanoyl-CoA | cytosol | 6.2.1.3 | - | -
rxn09447_c0: fatty-acid--CoA ligase (octadecynoate) | ATP + CoA + octadecynoate -> PPi + AMP + Octadecynoyl-CoA | cytosol | 6.2.1.3 | - | -
rxn09449_c0: acyl-coenzyme A ligase | ATP + CoA + ocdca -> PPi + H+ + AMP + strcoa | cytosol | 6.2.1.3 | - | -
rxn09452_c0: acyl-coenzyme A ligase | ATP + CoA + ddca -> PPi + H+ + AMP + Lauroyl-CoA | cytosol | 6.2.1.3 | - | -
rxn09453_c0: fatty-acid--CoA ligase (decanoate), peroxisomal | ATP + CoA + Decanoate -> PPi + H+ + AMP + Decanoyl-CoA | cytosol | 6.2.1.3 | - | -
rxn10019_c0: fatty-acid--CoA ligase (Iso-C16:1) | ATP + CoA + Fatty acid (Iso-C16:1) <-> PPi + H+ + AMP + Iso-C16:1 CoA | cytosol | 6.2.1.3 | - | -
rxn10020_c0: fatty-acid--CoA ligase (anteiso-C17:1) | ATP + CoA + Fatty acid (Anteiso-C17:1) <-> PPi + H+ + AMP + Anteiso-C17:1 CoA | cytosol | 6.2.1.3 | - | -
rxn10021_c0: fatty-acid--CoA ligase (Iso-C17:1) | ATP + CoA + Fatty acid (Iso-C17:1) <-> PPi + H+ + AMP + Iso-C17:1 CoA | cytosol | 6.2.1.3 | - | -
rxn10404_c0: fatty-acid--CoA ligase (Iso-C14:0) | ATP + CoA + fa1 -> PPi + AMP + Iso-C14:0 CoA | cytosol | 6.2.1.3 | - | -
rxn10405_c0: fatty-acid--CoA ligase (anteiso-C15:0) | ATP + CoA + fa4 -> PPi + AMP + Anteiso-C15:0 CoA | cytosol | 6.2.1.3 | - | -
rxn10406_c0: fatty-acid--CoA ligase (Iso-C15:0) | ATP + CoA + fa3 -> PPi + AMP + Iso-C15:0 CoA | cytosol | 6.2.1.3 | - | -
rxn10407_c0: fatty-acid--CoA ligase (Iso-C16:0) | ATP + CoA + fa6 -> PPi + AMP + Iso-C16:0 CoA | cytosol | 6.2.1.3 | - | -
rxn10409_c0: fatty-acid--CoA ligase (Iso-C17:0) | ATP + CoA + fa11 -> PPi + AMP + Iso-C17:0 CoA | cytosol | 6.2.1.3 | - | -
rxn12282_c0: acyl coa transferase (c18:1(c9)) | ATP + CoA + Oleate -> PPi + H+ + AMP + cis-octadec-9-enoyl-coa | cytosol | 6.2.1.3 | - | -